One subsystem of Genome-scale model of Yarrowia lipolytica W29 (yhong075-sketch/iyali26_gem), a genome-scale metabolic model of Yarrowia lipolytica: 7 reactions and 9 genes.

reaction | equation | compartment | EC | gene rule | PMID
GPI-anchor assembly, step 2 | H2O + 6-(N-acetyl-alpha-D-glucosaminyl)-1-phosphatidyl-1D-myo-inositol <-> H+_p+1 + 6-(alpha-D-glucosaminyl)-1-phosphatidyl-1D-myo-inositol + acetate | endoplasmic reticulum | 3.5.1.89 | YALI1_E25932g [YALI1E25932g] | -
acylation of GPI inositol at 2 position, GPI-anchor assembly, step 3 | 6-(alpha-D-glucosaminyl)-1-phosphatidyl-1D-myo-inositol + palmitoyl-CoA <-> 6-(alpha-D-glucosaminyl)-O-acyl-1-phosphatidyl-1D-myo-inositol + coenzyme A | endoplasmic reticulum | 2.3.-.- | COBRAProtein101 [YALI1C32810g] | -
GPI-anchor assembly, step 5 | 6-(alpha-D-glucosaminyl)-O-acyl-1-phosphatidyl-1D-myo-inositol + dolichyl D-mannosyl phosphate <-> dolichyl phosphate + 6-O-[alpha-D-mannosyl-(1-4)-alpha-D-glucosaminyl]-O-acyl-1-phosphatidyl-1D-myo-inositol | endoplasmic reticulum | - | COBRAProtein399 [YALI1A21970g] and COBRAProtein400 [YALI1E20666g] | -
GPI-anchor assembly, step 7 | dolichyl D-mannosyl phosphate + 6-O-{2-O-[(2-aminoethyl)phosphoryl]-alpha-D-mannosyl-(1-4)-alpha-D-glucosaminyl}-O-acyl-1-phosphatidyl-1D-myo-inositol <-> dolichyl phosphate + 6-O-{alpha-D-mannosyl-(1-6)-2-O-[(2-aminoethyl)phosphoryl]-alpha-D-mannosyl-(1-4)-alpha-D-glucosaminyl}-O-acyl-1-phosphatidyl-1D-myo-inositol | endoplasmic reticulum | 2.4.1.- | COBRAProtein402 [YALI1F15403g] | -
GPI-anchor assembly, step 8 | dolichyl D-mannosyl phosphate + 6-O-{alpha-D-mannosyl-(1-6)-2-O-[(2-aminoethyl)phosphoryl]-alpha-D-mannosyl-(1-4)-alpha-D-glucosaminyl}-O-acyl-1-phosphatidyl-1D-myo-inositol <-> 6-O-{alpha-D-mannosyl-(1-2)-alpha-D-mannosyl-(1-6)-2-O-[(2-aminoethyl)phosphoryl]-alpha-D-mannosyl-(1-4)-alpha-D-glucosaminyl}-O-acyl-1-phosphatidyl-1D-myo-inositol | endoplasmic reticulum | 2.4.1.- | COBRAProtein403 [YALI1D05270g] | -
GPI-anchor assembly, step 9 | phosphatidylethanolamine + 6-O-{alpha-D-mannosyl-(1-2)-alpha-D-mannosyl-(1-6)-2-O-[(2-aminoethyl)phosphoryl]-alpha-D-mannosyl-(1-4)-alpha-D-glucosaminyl}-O-acyl-1-phosphatidyl-1D-myo-inositol <-> 6-[6-(2-aminoethylphosphoryl)-alpha-mannosyl-(1-6)-2-(2-aminoethylphosphoryl)-alpha-mannosyl-(1-6)-alpha-2-(2-aminoethylphosphoryl)mannosyl-(1-4)-alpha-glucosaminyl]-O-acyl-1-phosphatidyl-1D-myo-inositol + diglyceride | endoplasmic reticulum | - | COBRAProtein404 [YALI1E04744g] or COBRAProtein405 [YALI1E14925g] | -
GPI-anchor assembly, step 6 | 6-O-[alpha-D-mannosyl-(1-4)-alpha-D-glucosaminyl]-O-acyl-1-phosphatidyl-1D-myo-inositol + phosphatidylethanolamine <-> 6-O-{2-O-[(2-aminoethyl)phosphoryl]-alpha-D-mannosyl-(1-4)-alpha-D-glucosaminyl}-O-acyl-1-phosphatidyl-1D-myo-inositol | endoplasmic reticulum | 2.-.-.- | COBRAProtein401 [YALI1F27343g] | -

Genes: COBRAProtein101, YALI1_E25932g, COBRAProtein399, COBRAProtein400, COBRAProtein401, COBRAProtein402, COBRAProtein403, COBRAProtein404, COBRAProtein405

Subsystem: Glycosylphosphatidylinositol (GPI)-anchor biosynthesis